AGORA2 Staphylococcus aureus M0427: Galactose metabolism
Organism: Staphylococcus aureus M0427
9 reactions and 6 genes.

1. 6-phospho-beta-galactosidase (6PGALSZ), EC 3.2.1.85
   H2O + Lactose 6-phosphate ⇌ 6-Phospho-D-galactose + D-glucose  (cytosol)

2. 6-phospho-beta-galactosidase (6PGALSZ2i), EC 3.2.1.85
   H2O + Lactose 6-phosphate ⇌ 6-Phospho-D-galactose + beta D-glucose  (cytosol)
   Genes: U11_RS14400

3. galactose-6-phosphate isomerase (GAL6PI), EC 5.3.1.26
   6-Phospho-D-galactose ⇌ D-Tagatose 6-phosphate  (cytosol)

4. Galactitol-1-phosphate dehydrogenase (GLTPD), EC 1.1.1.251
   Galactitol 1-phosphate + NAD+ ⇌ H+ + NADH + D-Tagatose 6-phosphate  (cytosol)
   Genes: U11_RS04930

5. Galactokinase (GALK), EC 2.7.1.6
   ATP + D-Galactose → ADP + D-galactopyranose 1-phosphate + H+  (cytosol)

6. UDPglucose-Hexose-1-Phosphate Uridylyltransferase (UGLT), EC 2.7.7.12
   D-galactopyranose 1-phosphate + UDPglucose ⇌ D-Glucose 1-phosphate + UDP-D-galactose(2-)  (cytosol)

7. UTP-Glucose-1-Phosphate Uridylyltransferase (GALU), EC 2.7.7.9
   D-Glucose 1-phosphate + H+ + UTP ⇌ Diphosphate + UDPglucose  (cytosol)
   Genes: U11_RS15890

8. UDPglucose 4-Epimerase (UDPG4E), EC 5.1.3.2
   UDPglucose ⇌ UDP-D-galactose(2-)  (cytosol)
   Genes: U11_RS04510 or U11_RS04335

9. Tagatose-bisphosphate aldolase (TGBPA), EC 4.1.2.40
   D-Tagatose 1,6-biphosphate ⇌ Dihydroxyacetone phosphate + Glyceraldehyde 3-phosphate  (cytosol)
   Genes: U11_RS14415

Genes: U11_RS14400, U11_RS15890, U11_RS04930, U11_RS14415, U11_RS04510, U11_RS04335